Fatty Acid Degradation in Gemmatimonas aurantiaca T-27
Subsystem of KBase model GCF_000010305.1, a genome-scale metabolic model of Gemmatimonas aurantiaca T-27. It holds 4 reactions and 12 genes.
The model file names no subsystems; reactions are grouped by the subsystem or pathway that their identifiers have in BiGG, VMH, KEGG or MetaCyc, so a group may be only a fragment of its pathway.

1. (S)-3-Hydroxybutanoyl-CoA:NAD+ oxidoreductase, EC 1.1.1.211, 1.1.1.35
   NAD + (S)-3-Hydroxybutyryl-CoA <=> NADH + H+ + Acetoacetyl-CoA  (cytosol)
   Genes: GAU_RS14645 and GAU_RS14145 and GAU_RS05400

2. Acetyl-CoA:acetyl-CoA C-acetyltransferase, EC 2.3.1.9
   2 Acetyl-CoA <=> CoA + Acetoacetyl-CoA  (cytosol)
   Genes: (GAU_RS14650 and GAU_RS05410 and GAU_RS16565 and GAU_RS14150 and GAU_RS06580) or (GAU_RS14650 and GAU_RS05410 and GAU_RS16565 and GAU_RS14150 and GAU_RS06580)

3. (S)-3-Hydroxybutanoyl-CoA 3-epimerase, EC 5.1.2.3
   (S)-3-Hydroxybutyryl-CoA <=> (R)-3-Hydroxybutanoyl-CoA  (cytosol)
   Genes: GAU_RS14645

4. (S)-3-Hydroxybutanoyl-CoA hydro-lyase, EC 4.2.1.-, 4.2.1.17, 4.2.1.55
   (S)-3-Hydroxybutyryl-CoA <=> H2O + Crotonyl-CoA  (cytosol)
   Genes: GAU_RS14645 and GAU_RS05395 and GAU_RS04160 and GAU_RS18305 and GAU_RS16710

Genes: GAU_RS14645, GAU_RS14145, GAU_RS05400, GAU_RS14650, GAU_RS05410, GAU_RS16565, GAU_RS14150, GAU_RS06580, GAU_RS05395, GAU_RS04160, GAU_RS18305, GAU_RS16710